One subsystem of Path2Models BMID000000141968, a genome-scale metabolic model of Rahnella aquatilis HX2: 1 reaction and 1 gene.
The model assigns no subsystems; reactions are grouped by the KEGG pathway of their KEGG reaction, so a group may be only a fragment of its pathway. Arrows are two-way because the pipeline did not curate directions.

1. (1S,2R)-1-C-(indol-3-yl)glycerol 3-phosphate D-glyceraldehyde-3-phosphate-lyase, EC 4.1.2.8, 4.2.1.20
   indole + D-glyceraldehyde 3-phosphate ⇌ (1S,2R)-1-C-(indol-3-yl)glycerol 3-phosphate(2-)  (intracellular)
   Genes: Q7S_13055
   KEGG R02340

Subsystem: Benzoxazinoid biosynthesis